arginine degradation I (arginase pathway) in an organism or community that the file does not name
Subsystem of Oxford Tomato Core Model (ljs1002/Shameer-et-al-Predicting-metabolism-during-growth-by-osmotic-cell-expansion), a genome-scale metabolic model of an organism or community that the file does not name. It holds 4 reactions.

- L-Arginine + H2O -> L-ORNITHINE + Urea in the mitochondrion. ARGINASE-RXN:Arginase (EC 3.5.3.1), no gene assigned.
- 2-KETOGLUTARATE + L-ORNITHINE <-> L GLUTAMATE GAMMA SEMIALDEHYDE + L-Glutamate in the mitochondrion. ORNITHINE-GLU-AMINOTRANSFORASE-RXN:Ornithine--oxo-acid aminotransferase (EC 2.6.1.13), no gene assigned.
- L GLUTAMATE GAMMA SEMIALDEHYDE <-> H+ + H2O + L-DELTA-PYRROLINE_5-CARBOXYLATE in the mitochondrion. SPONTPRO-RXN:NIL, no gene assigned.
- L-GLUTAMATE-GAMMA-SEMIALDEHYDE_c <-> L-DELTA1-PYRROLINE-5-CARBOXYLATE_c + H2O in the cytoplasm. SPONTPRO-RXN:NIL, no gene assigned.